AGORA2 Escherichia coli KTE135: Fatty acid synthesis (part 2 of 2)
Organism: Escherichia coli KTE135
133 reactions and 13 genes.

65. 4-methyl-hexanoyl-ACPmalonyl-[acyl-carrier-protein] C-acyltransferase (decarboxylating) (3OAS4M6), EC 2.3.1.41
   4-methyl-hexanoyl-ACP + proton + Malonyl-[acyl-carrier protein] → 6-methyl-3-oxo-octanoyl-ACP + acyl carrier protein + Carbon dioxide  (cytosol)
   Genes: A1YM_RS07785 and A1YM_RS07765
   MetaNetX MNXR47555

66. 6-methyl-3-oxo-octanoyl-ACPNADP+ oxidoreductase (3OAR6M8), EC 1.1.1.100
   6-methyl-3-oxo-octanoyl-ACP + proton + Nicotinamide adenine dinucleotide phosphate - reduced ⇌ 6-methyl-3-hydroxy-octanoyl-ACP + Nicotinamide adenine dinucleotide phosphate  (cytosol)
   Genes: A1YM_RS07775 or A1YM_RS13825
   MetaNetX MNXR27638

67. 6-methyl-3-hydroxy-octanoyl-ACP hydro-lyase (3HAD6M8), EC 4.2.1.59
   6-methyl-3-hydroxy-octanoyl-ACP → 6-methyl-trans-oct-2-enoyl-ACP + Water  (cytosol)
   MetaNetX MNXR27639

68. 6-methyl-trans-oct-2-enoyl-ACPNAD+ oxidoreductase (A-specific) (EAR6M8x), EC 1.3.1.9
   6-methyl-trans-oct-2-enoyl-ACP + proton + Nicotinamide adenine dinucleotide - reduced → 6-methyl-octanoyl-ACP + Nicotinamide adenine dinucleotide  (cytosol)
   Genes: A1YM_RS06835
   MetaNetX MNXR27708

69. 6-methyl-octanoyl-ACPmalonyl-[acyl-carrier-protein] C-acyltransferase (decarboxylating) (3OAS6M8), EC 2.3.1.41
   6-methyl-octanoyl-ACP + proton + Malonyl-[acyl-carrier protein] → 8-methyl-3-oxo-decanoyl-ACP + acyl carrier protein + Carbon dioxide  (cytosol)
   Genes: A1YM_RS07785 and A1YM_RS07765
   MetaNetX MNXR47556

70. 8-methyl-3-oxo-decanoyl-ACPNADP+ oxidoreductase (3OAR8M10), EC 1.1.1.100
   8-methyl-3-oxo-decanoyl-ACP + proton + Nicotinamide adenine dinucleotide phosphate - reduced ⇌ 8-methyl-3-hydroxy-decanoyl-ACP + Nicotinamide adenine dinucleotide phosphate  (cytosol)
   Genes: A1YM_RS13825 or A1YM_RS07775
   MetaNetX MNXR27642

71. 8-methyl-3-hydroxy-decanoyl-ACP hydro-lyase (3HAD8M10), EC 4.2.1.59
   8-methyl-3-hydroxy-decanoyl-ACP → 8-methyl-trans-dec-2-enoyl-ACP + Water  (cytosol)
   MetaNetX MNXR27643

72. 8-methyl-trans-dec-2-enoyl-ACPNAD+ oxidoreductase (A-specific) (EAR8M10x), EC 1.3.1.9
   8-methyl-trans-dec-2-enoyl-ACP + proton + Nicotinamide adenine dinucleotide - reduced → 8-methyl-decanoyl-ACP + Nicotinamide adenine dinucleotide  (cytosol)
   Genes: A1YM_RS06835
   MetaNetX MNXR27709

73. 8-methyl-decanoyl-ACPmalonyl-[acyl-carrier-protein] C-acyltransferase (decarboxylating) (3OAS8M10), EC 2.3.1.41
   8-methyl-decanoyl-ACP + proton + Malonyl-[acyl-carrier protein] → 10-methyl-3-oxo-dodecanoyl-ACP + acyl carrier protein + Carbon dioxide  (cytosol)
   Genes: A1YM_RS07785 and A1YM_RS07765
   MetaNetX MNXR47557

74. 10-methyl-3-oxo-dodecanoyl-ACPNADP+ oxidoreductase (3OAR10M12), EC 1.1.1.100
   10-methyl-3-oxo-dodecanoyl-ACP + proton + Nicotinamide adenine dinucleotide phosphate - reduced ⇌ 10-methyl-3-hydroxy-dodecanoyl-ACP + Nicotinamide adenine dinucleotide phosphate  (cytosol)
   Genes: A1YM_RS13825 or A1YM_RS07775
   MetaNetX MNXR27646

75. 10-methyl-3-hydroxy-dodecanoyl-ACP hydro-lyase (3HAD10M12), EC 4.2.1.59
   10-methyl-3-hydroxy-dodecanoyl-ACP → 10-methyl-trans-dodec-2-enoyl-ACP + Water  (cytosol)
   MetaNetX MNXR27647

76. 10-methyl-trans-dodec-2-enoyl-ACPNAD+ oxidoreductase (A-specific) (EAR10M12x), EC 1.3.1.9
   10-methyl-trans-dodec-2-enoyl-ACP + proton + Nicotinamide adenine dinucleotide - reduced → 10-methyl-dodecanoyl-ACP + Nicotinamide adenine dinucleotide  (cytosol)
   Genes: A1YM_RS06835
   MetaNetX MNXR27710

77. 4-methyl-pentanoyl-ACPmalonyl-[acyl-carrier-protein] C-acyltransferase (decarboxylating) (3OAS4M5), EC 2.3.1.41
   4-methyl-pentanoyl-ACP + proton + Malonyl-[acyl-carrier protein] → 6-methyl-3-oxo-heptanoyl-ACP + acyl carrier protein + Carbon dioxide  (cytosol)
   Genes: A1YM_RS07765 and A1YM_RS07785
   MetaNetX MNXR47569

78. 6-methyl-3-oxo-heptanoyl-ACPNADP+ oxidoreductase (3OAR6M7), EC 1.1.1.100
   6-methyl-3-oxo-heptanoyl-ACP + proton + Nicotinamide adenine dinucleotide phosphate - reduced ⇌ 6-methyl-3-hydroxy-heptanoyl-ACP + Nicotinamide adenine dinucleotide phosphate  (cytosol)
   Genes: A1YM_RS13825 or A1YM_RS07775
   MetaNetX MNXR27688

79. 3-oxoacyl-[acyl-carrier-protein] synthase (n-C6:0) (3OAS60), EC 2.3.1.41
   Butyryl-ACP (n-C4:0ACP) + proton + Malonyl-[acyl-carrier protein] → 3-Oxohexanoyl-[acyl-carrier protein] + acyl carrier protein + Carbon dioxide  (cytosol)
   Genes: (A1YM_RS07785 and A1YM_RS07765) or A1YM_RS01525
   MetaNetX MNXR81385

80. 3-oxoacyl-[acyl-carrier-protein] reductase (n-C6:0) (3OAR60), EC 1.1.1.100
   3-Oxohexanoyl-[acyl-carrier protein] + proton + Nicotinamide adenine dinucleotide phosphate - reduced ⇌ (R)-3-Hydroxyhexanoyl-[acyl-carrier protein] + Nicotinamide adenine dinucleotide phosphate  (cytosol)
   Genes: A1YM_RS13825 or A1YM_RS07775
   MetaNetX MNXR68190

81. 3-hydroxyacyl-[acyl-carrier-protein] dehydratase (n-C6:0) (3HAD60), EC 4.2.1.59
   (R)-3-Hydroxyhexanoyl-[acyl-carrier protein] → Water + trans-Hex-2-enoyl-[acyl-carrier protein]  (cytosol)
   MetaNetX MNXR68177

82. enoyl-[acyl-carrier-protein] reductase (NADH) (n-C6:0) (EAR60x), EC 1.3.1.9
   proton + Nicotinamide adenine dinucleotide - reduced + trans-Hex-2-enoyl-[acyl-carrier protein] → Hexanoyl-ACP (n-C6:0ACP) + Nicotinamide adenine dinucleotide  (cytosol)
   Genes: A1YM_RS06835
   MetaNetX MNXR68780

83. 3-oxoacyl-[acyl-carrier-protein] synthase (n-C8:0) (3OAS80), EC 2.3.1.41
   proton + Hexanoyl-ACP (n-C6:0ACP) + Malonyl-[acyl-carrier protein] → 3-Oxooctanoyl-[acyl-carrier protein] + acyl carrier protein + Carbon dioxide  (cytosol)
   Genes: (A1YM_RS07785 and A1YM_RS07765) or A1YM_RS01525
   MetaNetX MNXR81386

84. 3-oxoacyl-[acyl-carrier-protein] reductase (n-C8:0) (3OAR80), EC 1.1.1.100
   3-Oxooctanoyl-[acyl-carrier protein] + proton + Nicotinamide adenine dinucleotide phosphate - reduced ⇌ (R)-3-Hydroxyoctanoyl-[acyl-carrier protein] + Nicotinamide adenine dinucleotide phosphate  (cytosol)
   Genes: A1YM_RS07775 or A1YM_RS13825
   MetaNetX MNXR68191

85. 3-hydroxyacyl-[acyl-carrier-protein] dehydratase (n-C8:0) (3HAD80), EC 4.2.1.59
   (R)-3-Hydroxyoctanoyl-[acyl-carrier protein] → Water + trans-Oct-2-enoyl-[acyl-carrier protein]  (cytosol)
   MetaNetX MNXR68178

86. enoyl-[acyl-carrier-protein] reductase (NADH) (n-C8:0) (EAR80x), EC 1.3.1.9
   proton + Nicotinamide adenine dinucleotide - reduced + trans-Oct-2-enoyl-[acyl-carrier protein] → Nicotinamide adenine dinucleotide + Octanoyl-ACP (n-C8:0ACP)  (cytosol)
   Genes: A1YM_RS06835
   MetaNetX MNXR68782

87. 6-methyl-heptanoyl-ACPmalonyl-[acyl-carrier-protein] C-acyltransferase (decarboxylating) (3OAS6M7), EC 2.3.1.41
   6-methyl-heptanoyl-ACP + proton + Malonyl-[acyl-carrier protein] → 8-methyl-3-oxo-nonanoyl-ACP + acyl carrier protein + Carbon dioxide  (cytosol)
   Genes: A1YM_RS07765 and A1YM_RS07785
   MetaNetX MNXR47570

88. 8-methyl-3-oxo-nonanoyl-ACPNADP+ oxidoreductase (3OAR8M9), EC 1.1.1.100
   8-methyl-3-oxo-nonanoyl-ACP + proton + Nicotinamide adenine dinucleotide phosphate - reduced ⇌ 8-methyl-3-hydroxy-nonanoyl-ACP + Nicotinamide adenine dinucleotide phosphate  (cytosol)
   Genes: A1YM_RS13825 or A1YM_RS07775
   MetaNetX MNXR27692

89. 8-methyl-nonanoyl-ACPmalonyl-[acyl-carrier-protein] C-acyltransferase (decarboxylating) (3OAS8M9), EC 2.3.1.41
   8-methyl-nonanoyl-ACP + proton + Malonyl-[acyl-carrier protein] → 10-methyl-3-oxo-undecanoyl-ACP + acyl carrier protein + Carbon dioxide  (cytosol)
   Genes: A1YM_RS07785 and A1YM_RS07765
   MetaNetX MNXR47571

90. 10-methyl-3-oxo-undecanoyl-ACPNADP+ oxidoreductase (3OAR10M11), EC 1.1.1.100
   10-methyl-3-oxo-undecanoyl-ACP + proton + Nicotinamide adenine dinucleotide phosphate - reduced ⇌ 10-methyl-3-hydroxy-undecanoyl-ACP + Nicotinamide adenine dinucleotide phosphate  (cytosol)
   Genes: A1YM_RS07775 or A1YM_RS13825
   MetaNetX MNXR27696

91. beta-ketoacyl-ACP synthase (KAS14), EC 2.3.1.41
   Acetyl-ACP + proton + Malonyl-[acyl-carrier protein] → acyl carrier protein + Acetoacetyl-ACP + Carbon dioxide  (cytosol)
   Genes: (A1YM_RS07785 and A1YM_RS07765) or A1YM_RS01525
   MetaNetX MNXR83172

92. 3-oxoacyl-[acyl-carrier-protein] reductase (n-C4:0) (3OAR40), EC 1.1.1.100
   Acetoacetyl-ACP + proton + Nicotinamide adenine dinucleotide phosphate - reduced ⇌ (3R)-3-Hydroxyacyl-[acyl-carrier protein] + Nicotinamide adenine dinucleotide phosphate  (cytosol)
   Genes: A1YM_RS13825 or A1YM_RS07775
   MetaNetX MNXR74285

93. 3-hydroxyacyl-[acyl-carrier-protein] dehydratase (n-C4:0) (3HAD40), EC 4.2.1.59
   (3R)-3-Hydroxyacyl-[acyl-carrier protein] → But-2-enoyl-[acyl-carrier protein] + Water  (cytosol)
   MetaNetX MNXR71008

94. enoyl-[acyl-carrier-protein] reductase (NADH) (n-C4:0) (EAR40x), EC 1.3.1.9
   But-2-enoyl-[acyl-carrier protein] + proton + Nicotinamide adenine dinucleotide - reduced → Butyryl-ACP (n-C4:0ACP) + Nicotinamide adenine dinucleotide  (cytosol)
   Genes: A1YM_RS06835

95. 12-methyl-trans-tridec-2-enoyl-ACPNAD+ oxidoreductase (A-specific) (EAR12M13x), EC 1.3.1.9
   12-methyl-trans-tridec-2-enoyl-ACP + proton + Nicotinamide adenine dinucleotide - reduced → 12-methyl-tridecanoyl-ACP + Nicotinamide adenine dinucleotide  (cytosol)
   Genes: A1YM_RS06835
   MetaNetX MNXR27723

96. 14-methyl-trans-pentadec-2-enoyl-ACPNAD+ oxidoreductase (A-specific) (EAR14M15x), EC 1.3.1.9
   14-methyl-trans-pentadec-2-enoyl-ACP + proton + Nicotinamide adenine dinucleotide - reduced → 14-methyl-pentadecanoyl-ACP + Nicotinamide adenine dinucleotide  (cytosol)
   Genes: A1YM_RS06835
   MetaNetX MNXR27724

97. 4-methyl-trans-pent-2-enoyl-ACPNAD+ oxidoreductase (A-specific) (EAR4M5x), EC 1.3.1.9
   4-methyl-trans-pent-2-enoyl-ACP + proton + Nicotinamide adenine dinucleotide - reduced → 4-methyl-pentanoyl-ACP + Nicotinamide adenine dinucleotide  (cytosol)
   Genes: A1YM_RS06835
   MetaNetX MNXR27719

98. 6-methyl-trans-hept-2-enoyl-ACPNAD+ oxidoreductase (A-specific) (EAR6M7x), EC 1.3.1.9
   6-methyl-trans-hept-2-enoyl-ACP + proton + Nicotinamide adenine dinucleotide - reduced → 6-methyl-heptanoyl-ACP + Nicotinamide adenine dinucleotide  (cytosol)
   Genes: A1YM_RS06835
   MetaNetX MNXR27720

99. 8-methyl-trans-non-2-enoyl-ACPNAD+ oxidoreductase (A-specific) (EAR8M9x), EC 1.3.1.9
   8-methyl-trans-non-2-enoyl-ACP + proton + Nicotinamide adenine dinucleotide - reduced → 8-methyl-nonanoyl-ACP + Nicotinamide adenine dinucleotide  (cytosol)
   Genes: A1YM_RS06835
   MetaNetX MNXR27721

100. 3-hydroxyacyl-CoA dehydratase (3-hydroxyisobutyryl-CoA) (ECOAH12), EC 4.2.1.17
   2-Methylprop-2-enoyl-CoA + Water → (S)-3-Hydroxyisobutyryl-CoA  (cytosol)
   Genes: A1YM_RS01440 or A1YM_RS15660
   MetaNetX MNXR32870

101. 3-hydroxyacyl-CoA ((R)-3-hydroxybutanoyl-CoA) (ECOAH1R), EC 4.2.1.55
   (R)-3-hydroxybutanoyl-CoA(4-) ⇌ crotonoyl-CoA(4-) + Water  (cytosol)
   Genes: A1YM_RS13835
   MetaNetX MNXR154

102. 3-hydroxyacyl-CoA dehydratase (3-hydroxybutanoyl-CoA) (ECOAH1), EC 4.2.1.17
   (S)-3-hydroxybutanoyl-CoA(4-) ⇌ crotonoyl-CoA(4-) + Water  (cytosol)
   Genes: A1YM_RS15660 or A1YM_RS01440
   MetaNetX MNXR1863

103. 2-Methylprop-2-enoyl-CoA (2-Methylbut-2-enoyl-CoA) (ECOAH9), EC 4.2.1.17
   2-methylcrotonoyl-CoA(4-) + Water ⇌ (2S,3S)-3-hydroxy-2-methylbutanoyl-CoA(4-)  (cytosol)
   Genes: A1YM_RS15660 or A1YM_RS01440
   MetaNetX MNXR1873

104. 3-hydroxyacyl-CoA dehydrogenase (2-Methylacetoacetyl-CoA) (HACD9), EC 1.1.1.35
   (2S,3S)-3-hydroxy-2-methylbutanoyl-CoA(4-) + Nicotinamide adenine dinucleotide ⇌ 2-methylacetoacetyl-CoA(4-) + proton + Nicotinamide adenine dinucleotide - reduced  (cytosol)
   Genes: (unknown gene and (A1YM_RS01440 or A1YM_RS15660)) or (A1YM_RS01440 or A1YM_RS15660)
   MetaNetX MNXR2909

105. Fatty-Acid- Coenzyme A Ligase (Tetradecanoate) (FACOAL140i), EC 6.2.1.3
   ATP + Coenzyme A + tetradecanoate (n-C14:0) → AMP + Diphosphate + Tetradecanoyl-CoA (n-C14:0CoA)  (cytosol)
   Genes: A1YM_RS04310 or WP_001295492.1

106. C160 Fatty Acid Activation (FACOAL160i), EC 6.2.1.3
   ATP + Coenzyme A + Hexadecanoate (n-C16:0) → AMP + Palmitoyl-CoA (n-C16:0CoA) + Diphosphate  (cytosol)
   Genes: WP_001295492.1 or A1YM_RS04310

107. Fatty-Acid- Coenzyme A Ligase (Hexadecenoate) (FACOAL161)
   ATP + Coenzyme A + Hexadecenoate (n-C16:1) ⇌ AMP + Hexadecenoyl-CoA (n-C16:1CoA) + Diphosphate  (cytosol)
   Genes: WP_001295492.1 or A1YM_RS04310
   MetaNetX MNXR99156

108. C180 Fatty Acid Activation (FACOAL180i), EC 6.2.1.3
   ATP + Coenzyme A + octadecanoate (n-C18:0) → AMP + Diphosphate + Stearoyl-CoA (n-C18:0CoA)  (cytosol)
   Genes: WP_001295492.1 or A1YM_RS04310

109. C181 Fatty Acid Activation (FACOAL181i), EC 6.2.1.3
   ATP + Coenzyme A + octadecenoate (n-C18:1) → AMP + Octadecenoyl-CoA (n-C18:1CoA) + Diphosphate  (cytosol)
   Genes: A1YM_RS04310 or WP_001295492.1

110. fatty-acid--CoA ligase (ANTEISO15) (FACOALAI15), EC 6.2.1.3
   ATP + Coenzyme A + Fatty acid (Anteiso-C15:0) ⇌ fa4coa,Anteiso-C15:0 CoA Anteisopentadecanoyl-CoA + AMP + Diphosphate  (cytosol)
   Genes: WP_001295492.1 or A1YM_RS04310
   MetaNetX MNXR27602

111. fatty-acid--CoA ligase (ANTEISO17) (FACOALAI17), EC 6.2.1.3
   ATP + Coenzyme A + Fatty acid (Anteiso-C17:0) ⇌ fa12coa,Anteiso-C17:0 CoA Anteisoheptadecanoyl-CoA + AMP + Diphosphate  (cytosol)
   Genes: A1YM_RS04310 or WP_001295492.1
   MetaNetX MNXR27605

112. fatty-acid--CoA ligase (ISO14) (FACOALI14), EC 6.2.1.3
   ATP + Coenzyme A + Fatty acid (Iso-C14:0) ⇌ AMP + fa1coa,Iso-C14:0 CoA Isotetradecanoyl-CoA + Diphosphate  (cytosol)
   Genes: WP_001295492.1 or A1YM_RS04310
   MetaNetX MNXR27601

113. fatty-acid--CoA ligase (ISO15) (FACOALI15), EC 6.2.1.3
   ATP + Coenzyme A + Fatty acid (Iso-C15:0) ⇌ AMP + fa3coa,Iso-C15:0 CoA Isopentadecanoyl-CoA + Diphosphate  (cytosol)
   Genes: A1YM_RS04310 or WP_001295492.1
   MetaNetX MNXR27603

114. fatty-acid--CoA ligase (ISO16) (FACOALI16), EC 6.2.1.3
   ATP + Coenzyme A + Fatty acid (iso-C16:0) ⇌ AMP + fa6coa,Iso-C16:0 CoA Isohexadecanoyl-CoA + Diphosphate  (cytosol)
   Genes: A1YM_RS04310 or WP_001295492.1
   MetaNetX MNXR27604

115. fatty-acid--CoA ligase (ISO17) (FACOALI17), EC 6.2.1.3
   ATP + Coenzyme A + Fatty acid (Iso-C17:0) ⇌ AMP + fa11coa, Iso-C17:0 CoA Isoheptadecanoyl-CoA + Diphosphate  (cytosol)
   Genes: WP_001295492.1 or A1YM_RS04310
   MetaNetX MNXR27606

116. 3-hydroxyacyl-CoA dehydrogenase (acetoacetyl-CoA) (HACD1), EC 1.1.1.35
   Acetoacetyl-CoA + proton + Nicotinamide adenine dinucleotide - reduced ⇌ (S)-3-hydroxybutanoyl-CoA(4-) + Nicotinamide adenine dinucleotide  (cytosol)
   Genes: (unknown gene and (A1YM_RS15660 or A1YM_RS01440)) or (A1YM_RS15660 or A1YM_RS01440)
   MetaNetX MNXR2899

117. 3-hydroxyacyl-CoA dehydrogenase (3-oxohexanoyl-CoA) (HACD2), EC 1.1.1.35
   3-Oxohexanoyl-CoA + proton + Nicotinamide adenine dinucleotide - reduced ⇌ (S)-3-Hydroxyhexanoyl-CoA + Nicotinamide adenine dinucleotide  (cytosol)
   Genes: (unknown gene and (A1YM_RS01440 or A1YM_RS15660)) or (A1YM_RS15660 or A1YM_RS01440)
   MetaNetX MNXR2901

118. 3-hydroxyacyl-CoA dehydrogenase (3-oxooctanoyl-CoA) (HACD3), EC 1.1.1.35
   3-Oxooctanoyl-CoA + proton + Nicotinamide adenine dinucleotide - reduced ⇌ (S)-3-Hydroxyoctanoyl-CoA + Nicotinamide adenine dinucleotide  (cytosol)
   Genes: ((A1YM_RS01440 or A1YM_RS15660) and unknown gene) or (A1YM_RS15660 or A1YM_RS01440)
   MetaNetX MNXR2902

119. 3-hydroxyacyl-CoA dehydratase (3-hydroxyoctanoyl-CoA) (ECOAH3), EC 4.2.1.17
   (S)-3-Hydroxyoctanoyl-CoA ⇌ Water + trans-Oct-2-enoyl-CoA  (cytosol)
   Genes: A1YM_RS01440 or A1YM_RS15660
   MetaNetX MNXR1867

120. 3-hydroxyacyl-CoA dehydrogenase (3-oxodecanoyl-CoA) (HACD4), EC 1.1.1.35
   3-Oxodecanoyl-CoA + proton + Nicotinamide adenine dinucleotide - reduced ⇌ (S)-3-Hydroxydecanoyl-CoA + Nicotinamide adenine dinucleotide  (cytosol)
   Genes: ((A1YM_RS15660 or A1YM_RS01440) and unknown gene) or (A1YM_RS15660 or A1YM_RS01440)
   MetaNetX MNXR2903

121. 3-hydroxyacyl-CoA dehydratase (3-hydroxydecanoyl-CoA) (ECOAH4), EC 4.2.1.17
   (S)-3-Hydroxydecanoyl-CoA ⇌ trans-Dec-2-enoyl-CoA + Water  (cytosol)
   Genes: A1YM_RS15660 or A1YM_RS01440
   MetaNetX MNXR1868

122. 3-hydroxyacyl-CoA dehydrogenase (3-oxododecanoyl-CoA) (HACD5), EC 1.1.1.35
   3-Oxododecanoyl-CoA + proton + Nicotinamide adenine dinucleotide - reduced ⇌ (S)-3-Hydroxydodecanoyl-CoA + Nicotinamide adenine dinucleotide  (cytosol)
   Genes: ((A1YM_RS01440 or A1YM_RS15660) and unknown gene) or (A1YM_RS01440 or A1YM_RS15660)
   MetaNetX MNXR2904

123. 3-hydroxyacyl-CoA dehydratase (3-hydroxydodecanoyl-CoA) (ECOAH5), EC 4.2.1.17
   (S)-3-Hydroxydodecanoyl-CoA ⇌ trans-Dodec-2-enoyl-CoA + Water  (cytosol)
   Genes: A1YM_RS01440 or A1YM_RS15660
   MetaNetX MNXR1869

124. 3-hydroxyacyl-CoA dehydrogenase (3-oxotetradecanoyl-CoA) (HACD6), EC 1.1.1.35
   3-Oxotetradecanoyl-CoA + proton + Nicotinamide adenine dinucleotide - reduced ⇌ (S)-3-Hydroxytetradecanoyl-CoA + Nicotinamide adenine dinucleotide  (cytosol)
   Genes: ((A1YM_RS15660 or A1YM_RS01440) and unknown gene) or (A1YM_RS15660 or A1YM_RS01440)
   MetaNetX MNXR2905

125. 3-hydroxyacyl-CoA dehydratase (3-hydroxytetradecanoyl-CoA) (ECOAH6), EC 4.2.1.17
   (S)-3-Hydroxytetradecanoyl-CoA ⇌ Water + trans-Tetradec-2-enoyl-CoA  (cytosol)
   Genes: A1YM_RS15660 or A1YM_RS01440
   MetaNetX MNXR1870

126. 3-hydroxyacyl-CoA dehydrogenase (3-oxohexadecanoyl-CoA) (HACD7), EC 1.1.1.35
   3-oxopalmitoyl-CoA(4-) + proton + Nicotinamide adenine dinucleotide - reduced ⇌ (S)-3-Hydroxyhexadecanoyl-CoA + Nicotinamide adenine dinucleotide  (cytosol)
   Genes: (unknown gene and (A1YM_RS01440 or A1YM_RS15660)) or (A1YM_RS01440 or A1YM_RS15660)
   MetaNetX MNXR2906

127. 3-hydroxyacyl-CoA dehydratase (3-hydroxyhexadecanoyl-CoA) (ECOAH7), EC 4.2.1.17
   (S)-3-Hydroxyhexadecanoyl-CoA ⇌ Water + trans-Hexadec-2-enoyl-CoA  (cytosol)
   Genes: A1YM_RS15660 or A1YM_RS01440
   MetaNetX MNXR1871

128. 3-hydroxyadipyl-CoA dehydrogenase (NADH) (HADPCOADH3), EC 1.1.1.35
   (3S)-3-Hydroxyadipyl-CoA + Nicotinamide adenine dinucleotide → proton + Nicotinamide adenine dinucleotide - reduced + 3-Oxoadipyl-CoA  (cytosol)
   Genes: ((A1YM_RS15660 or A1YM_RS01440) and unknown gene) or (A1YM_RS15660 or A1YM_RS01440)
   MetaNetX MNXR60328

129. Palmitoyl Coenzyme A Hydrolase (RE0578C)
   docosanoylcoa + Water ⇌ Coenzyme A + Behenic acid + proton  (cytosol)
   Genes: A1YM_RS11190 or A1YM_RS02310
   MetaNetX MNXR103463

130. Palmitoyl Coenzyme A Hydrolase (RE0579C), EC 3.1.2.2
   Water + tetracosanoyl-CoA (n-C24:0CoA) ⇌ Coenzyme A + proton + lignocerate  (cytosol)
   Genes: A1YM_RS02310 or A1YM_RS11190

131. RE3237 (RE3237C)
   Water + nervonyl coenzyme A ⇌ Coenzyme A + proton + nervonate  (cytosol)
   Genes: A1YM_RS02310 or A1YM_RS11190
   MetaNetX MNXR103843

132. RE3238 (RE3238C)
   11-cis-eicosenoyl-CoA + Water ⇌ Eicosenoic acid + Coenzyme A + proton  (cytosol)
   Genes: A1YM_RS02310 or A1YM_RS11190
   MetaNetX MNXR103844

133. RE3239 (RE3239C)
   cis-13-docosenoyl-CoA + Water ⇌ Coenzyme A + docosenoic acid (C22:1) + proton  (cytosol)
   Genes: A1YM_RS02310 or A1YM_RS11190
   MetaNetX MNXR103845